Pathway: Tyrosine metabolism - Escherichia coli O18:K1:H7 IHE3034 (ExPEC)
KEGG pathway eih00350
Organism: Escherichia coli O18:K1:H7 IHE3034 (ExPEC) (Prokaryotes > Bacteria > Enterobacteria > Escherichia)
Projected from a reference pathway through KEGG orthologs, so not all of it need apply to this organism.
Class: Metabolism > Amino acid metabolism

Reactions:
* L-Tyrosine <=> 3-(4-Hydroxyphenyl)pyruvate. L-Tyrosine + 2-Oxoglutarate <=> 3-(4-Hydroxyphenyl)pyruvate + L-Glutamate (R00734, EC 2.6.1.1, 2.6.1.57, 2.6.1.9). Catalysed by aspartate aminotransferase: aspC (ECOK1_0995); histidinol-phosphate aminotransferase: hisC (ECOK1_2251); aromatic-amino-acid transaminase: tyrB (ECOK1_4546).
* Succinate semialdehyde => Succinate. Succinate semialdehyde + NAD+ + H2O <=> Succinate + NADH + H+ (R00713, EC 1.2.1.16). Catalysed by succinate-semialdehyde dehydrogenase / glutarate-semialdehyde dehydrogenase: gabD (ECOK1_3027).
* Succinate semialdehyde => Succinate. Succinate semialdehyde + NADP+ + H2O <=> Succinate + NADPH + H+ (R00714, EC 1.2.1.16, 1.2.1.79). Catalysed by succinate-semialdehyde dehydrogenase / glutarate-semialdehyde dehydrogenase: gabD.
* (R)-3-(4-Hydroxyphenyl)lactate <=> 3-(4-Hydroxyphenyl)pyruvate. (R)-3-(4-Hydroxyphenyl)lactate + NAD+ <=> 3-(4-Hydroxyphenyl)pyruvate + NADH + H+ (R03337, EC 1.1.1.237). Catalysed by hydroxycarboxylate dehydrogenase B: ECOK1_0804.
* (R)-3-(4-Hydroxyphenyl)lactate <=> 3-(4-Hydroxyphenyl)pyruvate. (R)-3-(4-Hydroxyphenyl)lactate + NADP+ <=> 3-(4-Hydroxyphenyl)pyruvate + NADPH + H+ (R03339, EC 1.1.1.237). Catalysed by hydroxycarboxylate dehydrogenase B: ECOK1_0804.
* 3,4-Dihydroxyphenylethyleneglycol <=> 3,4-Dihydroxymandelaldehyde. 3,4-Dihydroxyphenylethyleneglycol + NAD+ <=> 3,4-Dihydroxymandelaldehyde + NADH + H+ (R04880, EC 1.1.1.1). Catalysed by S-(hydroxymethyl)glutathione dehydrogenase / alcohol dehydrogenase: adhC (ECOK1_0340); acetaldehyde dehydrogenase / alcohol dehydrogenase: adhE (ECOK1_1395); alcohol dehydrogenase, propanol-preferring: ECOK1_1635; alcohol dehydrogenase: adhB (ECOK1_4034).
